Glycerophospholipid metabolism in an organism or community that the file does not name
Subsystem of GintestinalisAssemblageAWB (maureencarey/paradigm), a genome-scale metabolic model of an organism or community that the file does not name. It holds 54 reactions and 8 genes.
The model file names no subsystems; reactions are grouped by the subsystem or pathway that their identifiers have in BiGG, VMH, KEGG or MetaCyc, so a group may be only a fragment of its pathway.

1. Acylphosphatase (C14:0) (APH140)
   H2O + Tetradecanoyl-phosphate (n-C14:0) → 2 H+ + Phosphate + Tetradecanoate (n-C14:0)  (cytosol)
   Genes: GL50803_7871-t26_1-p1

2. 2-acyl-glycerophospho-ethanolamine acyltransferase (n-C14:0) (2AGPEAT140)
   2-Acyl-sn-glycero-3-phosphoethanolamine (n-C14:0) + ATP + Tetradecanoate (n-C14:0) → AMP + Phosphatidylethanolamine (ditetradecanoyl, n-C14:0) + Diphosphate  (cytosol)
   Genes: GL50803_113892-t26_1-p1 or GL50803_21118-t26_1-p1 or GL50803_9062-t26_1-p1

3. 2-acyl-glycerophospho-glycerol acyltransferase (n-C14:0) (2AGPGAT140)
   2-Acyl-sn-glycero-3-phosphoglycerol (n-C14:0) + ATP + Tetradecanoate (n-C14:0) → AMP + Phosphatidylglycerol (ditetradecanoyl, n-C14:0) + Diphosphate  (cytosol)
   Genes: GL50803_113892-t26_1-p1 or GL50803_21118-t26_1-p1 or GL50803_9062-t26_1-p1

4. Acylphosphatase (C16:0) (APH160)
   H2O + Hexadecanoyl-phosphate (n-C16:0) → 2 H+ + Hexadecanoate (n-C16:0) + Phosphate  (cytosol)
   Genes: GL50803_7871-t26_1-p1

5. 2-acyl-glycerophospho-ethanolamine acyltransferase (n-C16:0) (2AGPEAT160), EC 2.3.1.40
   2-Acyl-sn-glycero-3-phosphoethanolamine (n-C16:0) + ATP + Hexadecanoate (n-C16:0) → AMP + Phosphatidylethanolamine (dihexadecanoyl, n-C16:0) + Diphosphate  (cytosol)
   Genes: GL50803_113892-t26_1-p1 or GL50803_21118-t26_1-p1 or GL50803_9062-t26_1-p1

6. 2-acyl-glycerophospho-glycerol acyltransferase (n-C16:0) (2AGPGAT160)
   2-Acyl-sn-glycero-3-phosphoglycerol (n-C16:0) + ATP + Hexadecanoate (n-C16:0) → AMP + Phosphatidylglycerol (dihexadecanoyl, n-C16:0) + Diphosphate  (cytosol)
   Genes: GL50803_113892-t26_1-p1 or GL50803_21118-t26_1-p1 or GL50803_9062-t26_1-p1

7. Acylphosphatase (C16:1) (APH161)
   H2O + Hexadecanoyl-phosphate (n-C16:1) → 2 H+ + Hexadecenoate (n-C16:1) + Phosphate  (cytosol)
   Genes: GL50803_7871-t26_1-p1

8. 2-acyl-glycerophospho-glycerol acyltransferase (n-C16:1) (2AGPGAT161)
   2-Acyl-sn-glycero-3-phosphoglycerol (n-C16:1) + ATP + Hexadecenoate (n-C16:1) → AMP + Phosphatidylglycerol (dihexadec-9-enoyl, n-C16:1) + Diphosphate  (cytosol)
   Genes: GL50803_113892-t26_1-p1 or GL50803_21118-t26_1-p1 or GL50803_9062-t26_1-p1

9. 2-acyl-glycerophospho-ethanolamine acyltransferase (n-C16:1) (2AGPEAT161)
   2-Acyl-sn-glycero-3-phosphoethanolamine (n-C16:1) + ATP + Hexadecenoate (n-C16:1) → AMP + Phosphatidylethanolamine (dihexadec-9enoyl, n-C16:1) + Diphosphate  (cytosol)
   Genes: GL50803_113892-t26_1-p1 or GL50803_21118-t26_1-p1 or GL50803_9062-t26_1-p1

10. CDP-diacylglycerol synthetase (n-C16:1) (DASYN161), EC 2.7.7.41
   CTP + H+ + 1,2-dihexadec-9-enoyl-sn-glycerol 3-phosphate → CDP-1,2-dihexadec-9-enoylglycerol + Diphosphate  (cytosol)
   Genes: GL50803_16906-t26_1-p1

11. Phosphatidylserine decarboxylase (n-C12:0) (PSD120), EC 4.1.1.65
   H+ + Phosphatidylserine (didodecanoyl, n-C12:0) → CO2 + Phosphatidylethanolamine (didodecanoyl, n-C12:0)  (cytosol)
   Genes: GL50803_16495-t26_1-p1

12. Phosphatidylserine decarboxylase (n-C16:0) (PSD160), EC 4.1.1.65
   H+ + Phosphatidylserine (dihexadecanoyl, n-C16:0) → CO2 + Phosphatidylethanolamine (dihexadecanoyl, n-C16:0)  (cytosol)
   Genes: GL50803_16495-t26_1-p1

13. 1-acylglycerophosphoethanolamine O-acyltransferase (18:0/18:3(5Z,12Z,15Z)) (1AGPEAT1801835Z9Z12Z)
   1-Acyl-sn-glycero-3-phosphoethanolamine (n-C18:0) + Pinolenyl-coa → CoA + Phosphatidylethanolamine (18:0/18:3(5Z,9Z,12Z))  (cytosol)
   Genes: GL50803_15987-t26_1-p1

14. 1-acylglycerophosphoethanolamine O-acyltransferase (18:1(9Z)/18:2(9Z,12Z)) (1AGPEAT1819Z1829Z12Z)
   1-Acyl-sn-glycero-3-phosphoethanolamine (18:1(9Z)) + Linoleic coenzyme A → CoA + Phosphatidylethanolamine (18:1(9Z)/18:2(9Z,12Z))  (cytosol)
   Genes: GL50803_15987-t26_1-p1

15. 1-acylglycerophosphoethanolamine O-acyltransferase (18:1(9Z)/18:3(5Z,12Z,15Z)) (1AGPEAT1819Z1835Z9Z12Z)
   1-Acyl-sn-glycero-3-phosphoethanolamine (18:1(9Z)) + Pinolenyl-coa → CoA + Phosphatidylethanolamine (18:1(9Z)/18:3(5Z,9Z,12Z))  (cytosol)
   Genes: GL50803_15987-t26_1-p1

16. CDP-diacylglycerol synthetase (18:1(9Z)/16:0) (CDPDAGS1819Z160)
   CTP + 3 H+ + 1-(9Z)-octadecenoyl,2-hexadecanoyl-sn-glycerol 3-phosphate → CDP-1-(11Z)-octadecenoyl,2-hexadecanoyl-sn-glycerol + Diphosphate  (cytosol)
   Genes: GL50803_16906-t26_1-p1

17. Phosphatidylglycerolphosphate synthase (18:1(9Z)/16:0) (PGPS1819Z160)
   CDP-1-(11Z)-octadecenoyl,2-hexadecanoyl-sn-glycerol + Glycerol 3-phosphate → CMP + Phosphatidylglycerophosphate (1-(9Z)-octadecenoyl,2-hexadecanoyl, 18:1(9Z)/16:0)  (cytosol)
   Genes: GL50803_7259-t26_1-p1

18. CDP-diacylglycerol synthetase (n-C12:0) (DASYN120), EC 2.7.7.41
   CTP + H+ + 1,2-didodecanoyl-sn-glycerol 3-phosphate → CDP-1,2-didodecanoylglycerol + Diphosphate  (cytosol)
   Genes: GL50803_16906-t26_1-p1

19. CDP-diacylglycerol synthetase (n-C14:1) (DASYN141), EC 2.7.7.41
   CTP + H+ + 1,2-ditetradec-7-enoyl-sn-glycerol 3-phosphate → CDP-1,2-ditetradec-7-enoylglycerol + Diphosphate  (cytosol)
   Genes: GL50803_16906-t26_1-p1

20. Phosphatidylserine decarboxylase (n-C14:0) (PSD140)
   H+ + Phosphatidylserine (ditetradecanoyl, n-C14:0) → CO2 + Phosphatidylethanolamine (ditetradecanoyl, n-C14:0)  (cytosol)
   Genes: GL50803_16495-t26_1-p1

21. Phosphatidylserine decarboxylase (n-C16:1) (PSD161), EC 4.1.1.65
   H+ + Phosphatidylserine (dihexadec-9-enoyl, n-C16:1) → CO2 + Phosphatidylethanolamine (dihexadec-9enoyl, n-C16:1)  (cytosol)
   Genes: GL50803_16495-t26_1-p1

22. 1-acylglycerophosphoethanolamine O-acyltransferase (18:1(11Z)/18:1(9Z)) (1AGPEAT18111Z1819Z)
   1-Acyl-sn-glycero-3-phosphoethanolamine (18:1(11Z)) + (9Z)-octadecenoyl-coa → CoA + Phosphatidylethanolamine (18:1(11Z)/18:1(9Z))  (cytosol)
   Genes: GL50803_15987-t26_1-p1

23. Acylphosphatase (C14:1) (APH141)
   H2O + Tetradecanoyl-phosphate (n-C14:1) → 2 H+ + Phosphate + Tetradecenoate (n-C14:1)  (cytosol)
   Genes: GL50803_7871-t26_1-p1

24. 2-acyl-glycerophospho-glycerol acyltransferase (n-C14:1) (2AGPGAT141)
   2-Acyl-sn-glycero-3-phosphoglycerol (n-C14:1) + ATP + Tetradecenoate (n-C14:1) → AMP + Phosphatidylglycerol (ditetradec-7-enoyl, n-C14:1) + Diphosphate  (cytosol)
   Genes: GL50803_113892-t26_1-p1 or GL50803_21118-t26_1-p1 or GL50803_9062-t26_1-p1

25. 2-acyl-glycerophospho-ethanolamine acyltransferase (n-C14:1) (2AGPEAT141)
   2-Acyl-sn-glycero-3-phosphoethanolamine (n-C14:1) + ATP + Tetradecenoate (n-C14:1) → AMP + Phosphatidylethanolamine (ditetradec-7-enoyl, n-C14:1) + Diphosphate  (cytosol)
   Genes: GL50803_113892-t26_1-p1 or GL50803_21118-t26_1-p1 or GL50803_9062-t26_1-p1

26. CDP-diacylglycerol synthetase (n-C14:0) (DASYN140), EC 2.7.7.41
   CTP + H+ + 1,2-ditetradecanoyl-sn-glycerol 3-phosphate → CDP-1,2-ditetradecanoylglycerol + Diphosphate  (cytosol)
   Genes: GL50803_16906-t26_1-p1

27. Phosphatidylserine decarboxylase (n-C18:1) (PSD181), EC 4.1.1.65
   H+ + Phosphatidylserine (dioctadec-11-enoyl, n-C18:1) → CO2 + Phosphatidylethanolamine (dioctadec-11-enoyl, n-C18:1)  (cytosol)
   Genes: GL50803_16495-t26_1-p1

28. 1-acylglycerophosphoethanolamine O-acyltransferase (18:1(11Z)/18:2(9Z,12Z)) (1AGPEAT18111Z1829Z12Z)
   1-Acyl-sn-glycero-3-phosphoethanolamine (18:1(11Z)) + Linoleic coenzyme A → CoA + Phosphatidylethanolamine (18:1(11Z)/18:2(9Z,12Z))  (cytosol)
   Genes: GL50803_15987-t26_1-p1

29. 1-acylglycerophosphoethanolamine O-acyltransferase (18:1(11Z)/18:3(5Z,12Z,15Z)) (1AGPEAT18111Z1835Z9Z12Z)
   1-Acyl-sn-glycero-3-phosphoethanolamine (18:1(11Z)) + Pinolenyl-coa → CoA + Phosphatidylethanolamine (18:1(11Z)/18:3(5Z,9Z,12Z))  (cytosol)
   Genes: GL50803_15987-t26_1-p1

30. 1-acylglycerophosphoethanolamine O-acyltransferase (18:1(11Z)/18:4(5Z,9Z,12Z,15Z)) (1AGPEAT18111Z1845Z9Z12Z15Z)
   1-Acyl-sn-glycero-3-phosphoethanolamine (18:1(11Z)) + Coniferonyl-coa → CoA + Phosphatidylethanolamine (18:1(11Z)/18:4(5Z,9Z,12Z,15Z))  (cytosol)
   Genes: GL50803_15987-t26_1-p1

31. 1-acylglycerophosphoethanolamine O-acyltransferase (18:2(9Z,12Z)/18:3(5Z,12Z,15Z)) (1AGPEAT1829Z12Z1835Z9Z12Z)
   1-Acyl-sn-glycero-3-phosphoethanolamine (18:2(9Z,12Z)) + Pinolenyl-coa → CoA + Phosphatidylethanolamine (18:2(9Z,12Z)/18:3(5Z,9Z,12Z))  (cytosol)
   Genes: GL50803_15987-t26_1-p1

32. CDP-diacylglycerol synthetase (18:1(11Z)/16:0) (CDPDAGS18111Z160)
   CTP + 3 H+ + 1-(11Z)-octadecenoyl,2-hexadecanoyl-sn-glycerol 3-phosphate → CDP-1-(9Z)-octadecenoyl,2-hexadecanoyl-sn-glycerol + Diphosphate  (cytosol)
   Genes: GL50803_16906-t26_1-p1

33. Phosphatidylglycerolphosphate synthase (18:1(11Z)/16:0) (PGPS18111Z160)
   CDP-1-(9Z)-octadecenoyl,2-hexadecanoyl-sn-glycerol + Glycerol 3-phosphate → CMP + Phosphatidylglycerophosphate (1-(11Z)-octadecenoyl,2-hexadecanoyl, 18:1(11Z)/16:0)  (cytosol)
   Genes: GL50803_7259-t26_1-p1

34. Acylphosphatase (C12:0) (APH120)
   Dodecanoly-phosphate (n-C12:0) + H2O → Dodecanoate (n-C12:0) + 2 H+ + Phosphate  (cytosol)
   Genes: GL50803_7871-t26_1-p1

35. 2-acyl-glycerophospho-glycerol acyltransferase (n-C12:0) (2AGPGAT120)
   2-Acyl-sn-glycero-3-phosphoglycerol (n-C12:0) + ATP + Dodecanoate (n-C12:0) → AMP + Phosphatidylglycerol (didodecanoyl, n-C12:0) + Diphosphate  (cytosol)
   Genes: GL50803_113892-t26_1-p1 or GL50803_21118-t26_1-p1 or GL50803_9062-t26_1-p1

36. 2-acyl-glycerophospho-ethanolamine acyltransferase (n-C12:0) (2AGPEAT120)
   2-Acyl-sn-glycero-3-phosphoethanolamine (n-C12:0) + ATP + Dodecanoate (n-C12:0) → AMP + Phosphatidylethanolamine (didodecanoyl, n-C12:0) + Diphosphate  (cytosol)
   Genes: GL50803_113892-t26_1-p1 or GL50803_21118-t26_1-p1 or GL50803_9062-t26_1-p1

37. Acylphosphatase (C18:0) (APH180)
   H2O + Octadecanoyl-phosphate (n-C18:0) → 2 H+ + Octadecanoate (n-C18:0) + Phosphate  (cytosol)
   Genes: GL50803_7871-t26_1-p1

38. 2-acyl-glycerophospho-glycerol acyltransferase (n-C18:0) (2AGPGAT180)
   2-Acyl-sn-glycero-3-phosphoglycerol (n-C18:0) + ATP + Octadecanoate (n-C18:0) → AMP + Phosphatidylglycerol (dioctadecanoyl, n-C18:0) + Diphosphate  (cytosol)
   Genes: GL50803_113892-t26_1-p1 or GL50803_21118-t26_1-p1 or GL50803_9062-t26_1-p1

39. 2-acyl-glycerophospho-ethanolamine acyltransferase (n-C18:0) (2AGPEAT180), EC 2.3.1.40
   2-Acyl-sn-glycero-3-phosphoethanolamine (n-C18:0) + ATP + Octadecanoate (n-C18:0) → AMP + Phosphatidylethanolamine (dioctadecanoyl, n-C18:0) + Diphosphate  (cytosol)
   Genes: GL50803_113892-t26_1-p1 or GL50803_21118-t26_1-p1 or GL50803_9062-t26_1-p1

40. Acylphosphatase (C18:1) (APH181)
   H2O + Octadecanoyl-phosphate (n-C18:1) → 2 H+ + Octadecenoate (n-C18:1) + Phosphate  (cytosol)
   Genes: GL50803_7871-t26_1-p1

41. 2-acyl-glycerophospho-ethanolamine acyltransferase (n-C18:1) (2AGPEAT181)
   2-Acyl-sn-glycero-3-phosphoethanolamine (n-C18:1) + ATP + Octadecenoate (n-C18:1) → AMP + Phosphatidylethanolamine (dioctadec-11-enoyl, n-C18:1) + Diphosphate  (cytosol)
   Genes: GL50803_113892-t26_1-p1 or GL50803_21118-t26_1-p1 or GL50803_9062-t26_1-p1

42. 2-acyl-glycerophospho-glycerol acyltransferase (n-C18:1) (2AGPGAT181)
   2-Acyl-sn-glycero-3-phosphoglycerol (n-C18:1) + ATP + Octadecenoate (n-C18:1) → AMP + Phosphatidylglycerol (dioctadec-11-enoyl, n-C18:1) + Diphosphate  (cytosol)
   Genes: GL50803_113892-t26_1-p1 or GL50803_21118-t26_1-p1 or GL50803_9062-t26_1-p1

43. CDP-diacylglycerol synthetase (n-C18:0) (DASYN180), EC 2.7.7.41
   CTP + H+ + 1,2-dioctadecanoyl-sn-glycerol 3-phosphate → CDP-1,2-dioctadecanoylglycerol + Diphosphate  (cytosol)
   Genes: GL50803_16906-t26_1-p1

44. CDP-diacylglycerol synthetase (n-C18:1) (DASYN181), EC 2.7.7.41
   CTP + H+ + 1,2-dioctadec-11-enoyl-sn-glycerol 3-phosphate → CDP-1,2-dioctadec-11-enoylglycerol + Diphosphate  (cytosol)
   Genes: GL50803_16906-t26_1-p1

45. Phosphatidylserine decarboxylase (n-C18:0) (PSD180), EC 4.1.1.65
   H+ + Phosphatidylserine (dioctadecanoyl, n-C18:0) → CO2 + Phosphatidylethanolamine (dioctadecanoyl, n-C18:0)  (cytosol)
   Genes: GL50803_16495-t26_1-p1

46. 1-acylglycerophosphoethanolamine O-acyltransferase (18:0/18:1(9Z)) (1AGPEAT1801819Z)
   1-Acyl-sn-glycero-3-phosphoethanolamine (n-C18:0) + (9Z)-octadecenoyl-coa → CoA + Phosphatidylethanolamine (18:0/18:1(9Z))  (cytosol)
   Genes: GL50803_15987-t26_1-p1

47. 1-acylglycerophosphoethanolamine O-acyltransferase (18:0/18:2(9Z,12Z)) (1AGPEAT1801829Z12Z)
   1-Acyl-sn-glycero-3-phosphoethanolamine (n-C18:0) + Linoleic coenzyme A → CoA + Phosphatidylethanolamine (18:0/18:2(9Z,12Z))  (cytosol)
   Genes: GL50803_15987-t26_1-p1

48. 1-acylglycerophosphoethanolamine O-acyltransferase (18:0/18:4(5Z,9Z,12Z,15Z)) (1AGPEAT1801845Z9Z12Z15Z)
   1-Acyl-sn-glycero-3-phosphoethanolamine (n-C18:0) + Coniferonyl-coa → CoA + Phosphatidylethanolamine (18:0/18:4(5Z,9Z,12Z,15Z))  (cytosol)
   Genes: GL50803_15987-t26_1-p1

49. 1-acylglycerophosphoethanolamine O-acyltransferase (18:1(9Z)/18:1(9Z)) (1AGPEAT1819Z1819Z)
   1-Acyl-sn-glycero-3-phosphoethanolamine (18:1(9Z)) + (9Z)-octadecenoyl-coa → CoA + Phosphatidylethanolamine (18:1(9Z)/18:1(9Z))  (cytosol)
   Genes: GL50803_15987-t26_1-p1

50. 1-acylglycerophosphoethanolamine O-acyltransferase (18:1(9Z)/18:4(5Z,9Z,12Z,15Z)) (1AGPEAT1819Z1845Z9Z12Z15Z)
   1-Acyl-sn-glycero-3-phosphoethanolamine (18:1(9Z)) + Coniferonyl-coa → CoA + Phosphatidylethanolamine (18:1(9Z)/18:4(5Z,9Z,12Z,15Z))  (cytosol)
   Genes: GL50803_15987-t26_1-p1

51. 1-hexadecanoyl-sn-glycerol 3-phosphate O-acyltransferase (n-C16:0) (AGPAT160), EC 2.3.1.51
   1-hexadecanoyl-sn-glycerol 3-phosphate + Palmitoyl-ACP (n-C16:0ACP) → Acyl carrier protein + 1,2-dihexadecanoyl-sn-glycerol 3-phosphate  (cytosol)

52. CDP-diacylglycerol synthetase (n-C16:0) (DASYN160), EC 2.7.7.41
   CTP + H+ + 1,2-dihexadecanoyl-sn-glycerol 3-phosphate → CDP-1,2-dihexadecanoylglycerol + Diphosphate  (cytosol)
   Genes: GL50803_16906-t26_1-p1

53. Phosphatidylglycerol synthase (n-C16:0) (PGSA160), EC 2.7.8.5
   CDP-1,2-dihexadecanoylglycerol + Glycerol 3-phosphate → CMP + H+ + Phosphatidylglycerophosphate (dihexadecanoyl, n-C16:0)  (cytosol)
   Genes: GL50803_7259-t26_1-p1

54. Glycerol 3 phosphate dehydrogenase  NAD (G3PD1ir), EC 1.1.1.8, 1.1.1.94
   Dihydroxyacetone phosphate + H+ + NADH → Glycerol 3-phosphate + NAD+  (cytosol)

Genes: GL50803_113892-t26_1-p1, GL50803_21118-t26_1-p1, GL50803_9062-t26_1-p1, GL50803_7871-t26_1-p1, GL50803_16906-t26_1-p1, GL50803_16495-t26_1-p1, GL50803_15987-t26_1-p1, GL50803_7259-t26_1-p1